One subsystem of 267671.5 (emmamglass/PATHGENN), a genome-scale metabolic model of Leptospira interrogans serovar Copenhageni str. Fiocruz L1-130: 16 reactions and 13 genes.
The model file names no subsystems; reactions are grouped by the subsystem or pathway that their identifiers have in BiGG, VMH, KEGG or MetaCyc, so a group may be only a fragment of its pathway.
The model names genes by KEGG entries, such as lil:LA_3948. These are probably homologs, not this organism's own genes.

reaction | equation | compartment | EC | gene rule | PMID
4-epimerase | UDP-glucose <-> UDP-galactose | cytosol | 5.1.3.2 | lil:LA_3948 or lic:LIC_12202 or vdi:Vdis_0456 or lil:LA_4261 or fcr:HYN56_01755 or lil:LA_1634 | -
Manninotriose Galactohydrolase | Manninotriose + H2O <-> Galactose + Melibiose | cytosol | 3.2.1.22 | lic:LIC_11140 | -
ATP:D-galactose 1-phosphotransferase | Galactose + ATP <-> D-Galactose 1-phosphate + ADP + H+ | cytosol | 2.7.1.6 | lic:LIC_13104 | -
Galactosylglycerol Galactohydrolase | Galactosylglycerol + H2O <-> Glycerol + Galactose | cytosol | 3.2.1.22 | lic:LIC_11140 | -
Melibiitol Galactohydrolase | Melibiitol + H2O <-> Sorbitol + Galactose | cytosol | 3.2.1.22 | lic:LIC_11140 | -
Epimelibiose Galactohydrolase | Epimelibiose + H2O <-> D-Mannose + Galactose | cytosol | 3.2.1.22 | lic:LIC_11140 | -
3-O-Alpha-D-Galactosyl-1D-Myo-Inositol Galactohydrolase | Galactinol + H2O <-> Galactose + L-Inositol | cytosol | 3.2.1.22 | lic:LIC_11140 | -
Galactose Oxidase | H2O + O2 + Galactose -> D-Galactonate + H2O2 + H+ | cytosol | 1.1.3.9 | kphy:AOZ06_22185 | -
Melibiose Galactohydrolase | Melibiose + H2O <-> alpha-D-Galactose + ALPHA-D-GLUCOSE | cytosol | 3.2.1.22 | lic:LIC_11140 | -
R06070 | Melitose + H2O <-> Sucrose + alpha-D-Galactose | cytosol | 3.2.1.-, 3.2.1.22 | lic:LIC_11140 | -
Sucrose Alpha-Glucohydrolase | H2O + Sucrose <-> D-Fructose + ALPHA-D-GLUCOSE | cytosol | 3.2.1.10, 3.2.1.20, 3.2.1.26 | dco:SAMEA4475696_1400 or acm:AciX9_0202 or lil:LA_1466 | -
R03634 | Stachyose + H2O <-> Melitose + alpha-D-Galactose | cytosol | 3.2.1.22 | lic:LIC_11140 | -
CTP:D-Tagatose 6-phosphate 1-phosphotransferase | D-Tagatose 6-phosphate + CTP <-> D-Tagatose 1,6-biphosphate + H+ + CDP | cytosol | 2.7.1.11 | lil:LB_111 | -
ITP:D-Tagatose 6-phosphate 1-phosphotransferase | ITP + D-Tagatose 6-phosphate <-> H+ + IDP + D-Tagatose 1,6-biphosphate | cytosol | 2.7.1.11 | lil:LB_111 | -
UTP:D-Tagatose 6-phosphate 1-phosphotransferase | UTP + D-Tagatose 6-phosphate <-> UDP + H+ + D-Tagatose 1,6-biphosphate | cytosol | 2.7.1.11 | lil:LB_111 | -
ATP:D-tagatose-6-phosphate 1-phosphotransferase | ATP + D-Tagatose 6-phosphate <-> ADP + H+ + D-Tagatose 1,6-biphosphate | cytosol | 2.7.1.11, 2.7.1.144, 2.7.1.56 | lil:LB_111 | -

Subsystem: Galactose metabolism